# Cardiolipin Biosynthesis CL(13:0/21:0/i-22:0/24:0) (PW272128)

Organism: Mus musculus
Category: Metabolic
Propagated by homology from PW197637

## Summary
Cardiolipin (CL) is an important component of the inner mitochondrial membrane where it constitutes about 20% of the total lipid composition. It is essential for the optimal function of numerous enzymes that are involved in mitochondrial energy metabolism (Wikipedia). Cardiolipin biosynthesis occurs mainly in the mitochondria, but there also exists an alternative synthesis route for CDP-diacylglycerol that takes place in the endoplasmic reticulum. This second route may supplement this pathway. All membrane-localized enzymes are coloured dark green in the image. First, dihydroxyacetone phosphate (or glycerone phosphate) from glycolysis is used by the cytosolic enzyme glycerol-3-phosphate dehydrogenase [NAD(+)] to synthesize sn-glycerol 3-phosphate. Second, the mitochondrial outer membrane enzyme glycerol-3-phosphate acyltransferase esterifies an acyl-group to the sn-1 position of sn-glycerol 3-phosphate to form 1-acyl-sn-glycerol 3-phosphate (lysophosphatidic acid or LPA). Third, the enzyme 1-acyl-sn-glycerol-3-phosphate acyltransferase converts LPA into phosphatidic acid (PA or 1,2-diacyl-sn-glycerol 3-phosphate) by esterifying an acyl-group to the sn-2 position of the glycerol backbone. PA is then transferred to the inner mitochondrial membrane to continue cardiolipin synthesis. Fourth, magnesium-dependent phosphatidate cytidylyltransferase catalyzes the conversion of PA into CDP-diacylglycerol. Fifth, CDP-diacylglycerol--glycerol-3-phosphate 3-phosphatidyltransferase synthesizes phosphatidylglycerophosphate (PGP). Sixth, phosphatidylglycerophosphatase and protein-tyrosine phosphatase dephosphorylates PGP to form phosphatidylglycerol (PG). Last, cardiolipin synthase catalyzes the synthesis of cardiolipin by transferring a phosphatidyl group from a second CDP-diacylglycerol to PG. It requires a divalent metal cation cofactor.